2702.478 (emmamglass/bacterialvaginosis_interactions): genome-scale metabolic model of Gardnerella vaginalis
File 2702.478.sbml in the GitHub repository emmamglass/bacterialvaginosis_interactions.

The model has 790 reactions, 869 metabolites and 416 genes. Metabolites by compartment: cytosol 798, extracellular 71.
The model file names no subsystems; reactions are grouped by the subsystem or pathway that their identifiers have in BiGG, VMH, KEGG or MetaCyc, so a group may be only a fragment of its pathway.

Subsystems (reactions, genes):
- Reactions with no subsystem: 94, 48
- Exchange and demand reactions: 72, 0
- Transport: 64, 0
- Purine metabolism: 60, 54
- Pyrimidine metabolism: 34, 33
- Fatty acid biosynthesis: 33, 6
- Metabolism of xenobiotics by cytochrome P450: 20, 2
- Glycolysis / Gluconeogenesis: 18, 30
- Pentose phosphate pathway: 16, 23
- Galactose metabolism: 15, 16
- Cysteine and methionine metabolism: 15, 18
- Phenylalanine, tyrosine and tryptophan biosynthesis: 14, 13
- One carbon pool by folate: 14, 9
- Arginine and proline metabolism: 13, 11
- Glycine, serine and threonine metabolism: 12, 12
- Amino sugar and nucleotide sugar metabolism: 11, 12
- Pantothenate and CoA biosynthesis: 11, 7
- Porphyrin and chlorophyll metabolism: 10, 11
- Nicotinate and nicotinamide metabolism: 10, 12
- Biosynthesis of unsaturated fatty acids: 10, 1
- Alanine, aspartate and glutamate metabolism: 9, 13
- Starch and sucrose metabolism: 9, 16
- Terpenoid backbone biosynthesis: 9, 6
- Thiamine metabolism: 8, 7
- Folate biosynthesis: 8, 5
- Pentose and glucuronate interconversions: 8, 8
- Peptidoglycan biosynthesis: 8, 6
- Fructose and mannose metabolism: 8, 8
- Glycerolipid metabolism: 7, 9
- Glycerophospholipid metabolism: 7, 6
- Ubiquinone and other terpenoid-quinone biosynthesis: 7, 4
- Sphingolipid metabolism: 7, 6
- Drug metabolism - other enzymes: 6, 5
- Streptomycin biosynthesis: 6, 11
- Propanoate metabolism: 5, 6
- Tyrosine metabolism: 5, 5
- Phenylalanine metabolism: 5, 9
- Pyruvate metabolism: 4, 4
- Selenocompound metabolism: 4, 12
- Primary bile acid biosynthesis: 4, 1
- Valine, leucine and isoleucine degradation: 4, 3
- Drug metabolism - cytochrome P450: 4, 2
- Riboflavin metabolism: 4, 3
- Vitamin B6 metabolism: 4, 2
- Nitrogen metabolism: 3, 5
- Chloroalkane and chloroalkene degradation: 3, 3
- Lysine biosynthesis: 3, 5
- Carbon fixation in photosynthetic organisms: 3, 4
- D-Glutamine and D-glutamate metabolism: 3, 4
- Aminobenzoate degradation: 3, 3
- Glyoxylate and dicarboxylate metabolism: 3, 4
- Valine, leucine and isoleucine biosynthesis: 3, 3
- Taurine and hypotaurine metabolism: 3, 2
- Fatty Acid Degradation: 2, 3
- Fatty acid elongation: 2, 2
- Aminoacyl-tRNA biosynthesis: 2, 4
- Glutathione metabolism: 2, 1
- Cyanoamino acid metabolism: 2, 1
- D-Alanine metabolism: 2, 4
- Inositol phosphate metabolism: 2, 1
- Tryptophan metabolism: 2, 3
- Biotin metabolism: 2, 2
- Methane metabolism: 2, 2
- Citrate cycle (TCA cycle): 2, 3
- molybdenum cofactor biosynthesis: 2, 3
- Naphthalene degradation: 2, 2
- Butanoate metabolism: 2, 2
- Carotenoid biosynthesis: 2, 0
- hypotaurine degradation: 2, 0
- pyoverdine I biosynthesis: 2, 0
- Glycosphingolipid biosynthesis - ganglio series: 1, 4
- Butirosin and neomycin biosynthesis: 1, 1
- base-degraded thiamine salvage: 1, 1
- Phenylpropanoid biosynthesis: 1, 1
- glycerol degradation V: 1, 1
- Biosynthesis of ansamycins: 1, 2
- Ascorbate and aldarate metabolism: 1, 1
- lactose degradation II: 1, 3
- cyanate degradation: 1, 2
- Limonene and pinene degradation: 1, 1
- Caprolactam degradation: 1, 1
- ribose phosphorylation: 1, 1
- phenazine-1-carboxylate biosynthesis: 1, 1
- Histidine metabolism: 1, 1
- superpathway of seleno-compound metabolism: 1, 2
- Sulfur metabolism: 1, 1
- Styrene degradation: 1, 2
- enterobacterial common antigen biosynthesis: 1, 1
- Chlorocyclohexane and chlorobenzene degradation: 1, 1
- Steroid hormone biosynthesis: 1, 1
- Synthesis and degradation of ketone bodies: 1, 1
- S-methyl-5'-thioadenosine degradation III: 1, 1
- Retinol metabolism: 1, 1
- ajugose biosynthesis I (galactinol-dependent): 1, 0
- beta-Alanine metabolism: 1, 0
- assimilatory sulfate reduction II: 1, 0
- L-methionine biosynthesis IV (archaea): 1, 0
- L-proline biosynthesis II (from arginine): 1, 0
- poly(ribitol phosphate) wall teichoic acid biosynthesis I (B. subtilis): 1, 0
- fructoselysine and psicoselysine degradation: 1, 0
- indole-3-acetate degradation: 1, 0
- hydrogen production I: 1, 0
- iron reduction and absorption: 1, 0

Biomass reaction Biomass Reaction: 0.4 Protein biosynthesis + 0.15 RNA transcription + 0.05 DNA replication + 0.05 Lipid + 0.2 Cell Wall polymer + 0.2 Cofactor Pool + 20 H2O + 20 ATP => Biomass + 20 ADP + 20 Phosphate